# Sulfur Metabolism (SMP0436283)

Organism: Escherichia coli DORA_B_14
Category: Metabolite Pathway / Metabolic

## Summary
The sulfur metabolism pathway starts in three possible ways. The first is the uptake of sulfate through an active transport reaction via a sulfate transport system containing an ATP-binding protein which hydrolyses ATP. Sulfate is converted by the sulfate adenylyltransferase enzymatic complex to adenosine phosphosulfate through the addition of adenine from a molecule of ATP, along with one phosphate group. Adenosine phosphosulfate is further converted to phoaphoadenosine phosphosulfate through an ATP hydrolysis and dehydrogenation reaction by the adenylyl-sulfate kinase. Phoaphoadenosine phosphosulfate is finally dehydrogenated and converted to sulfite by phosphoadenosine phosphosulfate reductase. This reaction requires magnesium, and adenosine 3',5'-diphosphate is the bi-product. A thioredoxin is also oxidized. Sulfite can also be produced from the dehydrogenation of cyanide along with the conversion of thiosulfate to thiocyanate by the thiosulfate sulfurtransferase enzymatic complex. Sulfite next undergoes a series of reactions that lead to the production of pyruvic acid, which is a precursor for pathways such as gluconeogenesis. The first reaction in this series is the conversion of sulfite to hydrogen sulfide through hygrogenation and the deoxygenation of sulfite to form a water molecule. The reaction is catalyzed by the sulfite reductase [NADPH] flavoprotein alpha and beta components. Siroheme, 4Fe-4S, flavin mononucleotide, and FAD function as cofactors or prosthetic groups. Hydrogen sulfide next undergoes dehydrogenation in a reversible reaction to form L-Cysteine and acetic acid, via the cysteine synthase complex and the coenzyme pyridoxal 5'-phosphate. L-Cysteine is dehydrogenated and converted to 2-aminoacrylic acid (a bronsted acid) and hydrogen sulfide(which may be reused) by a larger enzymatic complex composed of cysteine synthase A/B, protein malY, cystathionine-β-lyase, and tryptophanase, along with the coenzyme pyridoxal 5'-phosphate. 2-aminoacrylic acid isomerizes to 2-iminopropanoate, which along with a water molecule and a hydrogen ion is lastly converted to pyruvic acid and ammonium in a spontaneous fashion. The second possible initial starting point for sulfur metabolism is the import of taurine(an alternate sulfur source) into the cytoplasm via the taurine ABC transporter complex. Taurine, oxoglutaric acid, and oxygen are converted to sulfite by the alpha-ketoglutarate-dependent taurine dioxygenase. Carbon dioxide, succinic acid, and aminoacetaldehyde are bi-products of this reaction. Sulfite next enters pyruvic acid synthesis as already described. The third variant of sulfur metabolism starts with the import of an alkyl sulfate into the cytoplasm via an aliphatic sulfonate ABC transporter complex which hydrolyses ATP. The alkyl sulfate is dehydrogenated and along with oxygen is converted to sulfite and an aldehyde by the FMNH2-dependent alkanesulfonate monooxygenase enzyme. Water and flavin mononucleotide(which is used in a subsequent reaction as a prosthetic group) are also produced. Sulfite is next converted to pyruvic acid by the process already described.

## References
PMID 2185135, PMID 1316900, PMID 9278503, PMID 16738553, PMID 1332767, PMID 10506196, PMID 8905232, PMID 8955387, PMID 3045764, PMID 1712397, PMID 9097039, PMID 14672665